One subsystem of AGORA2 Enterococcus faecium VAN 222, a genome-scale metabolic model of Enterococcus faecium VAN 222, version 2.01: 11 reactions and 12 genes.

1. Meso-diaminopimelate D-dehydrogenase, EC 1.4.1.16
   meso-2,6-Diaminoheptanedioate + Water + Nicotinamide adenine dinucleotide phosphate <=> proton + L-2-Amino-6-oxopimelate + Nicotinamide adenine dinucleotide phosphate - reduced + Ammonium  (cytosol)
   Genes: 1157467.3.515.peg

2. dihydrofolate synthase, EC 6.3.2.12
   ATP + Dihydropteroate + L-glutamate => ADP + 7,8-Dihydrofolate + proton + hydrogenphosphate  (cytosol)
   Genes: 1157467.3.2128_11_19.peg

3. dihydrofolate reductase, EC 1.5.1.3
   7,8-Dihydrofolate + Nicotinamide adenine dinucleotide phosphate <=> Folate + Nicotinamide adenine dinucleotide phosphate - reduced  (cytosol)
   Genes: SKS_RS08290 or SKS_RS08680 or SKS_RS11960

4. Dihydrofolate Reductase, EC 1.5.1.3
   7,8-Dihydrofolate + proton + Nicotinamide adenine dinucleotide phosphate - reduced <=> Nicotinamide adenine dinucleotide phosphate + 5,6,7,8-Tetrahydrofolate  (cytosol)
   Genes: 1157467.3.1060_12.peg or 1157467.3.1755_12.peg or 1157467.3.981_12.peg

5. TetrahydrofolateL-glutamate gamma-ligase (ADP-forming), EC 6.3.2.17
   ATP + L-glutamate + 5,6,7,8-Tetrahydrofolate => ADP + proton + hydrogenphosphate + Tetrahydrofolyl-[Glu](2)  (cytosol)
   Genes: 1157467.3.2128_11_19.peg

6. Formate-Tetrahydrofolate Ligase, EC 6.3.2.17
   ATP + Formate + 5,6,7,8-Tetrahydrofolate => 10-Formyltetrahydrofolate + ADP + hydrogenphosphate  (cytosol)
   Genes: SKS_RS10910

7. Folylpolyglutamate Synthetase (10Fthf), EC 6.3.2.17
   10-Formyltetrahydrofolate + ATP + 4 L-glutamate => 10-formyltetrahydrofolate-[Glu](5) + ADP + 3 Water + proton + hydrogenphosphate  (cytosol)
   Genes: SKS_RS13800 and SKS_RS13800

8. Methenyltetrahydrofolate Cyclohydrolase, EC 3.5.4.9
   Water + 5,10-Methenyltetrahydrofolate <=> 10-Formyltetrahydrofolate + proton  (cytosol)
   Genes: SKS_RS10910 or (SKS_RS13400 and SKS_RS13400)

9. 5-Formethyltetrahydrofolate Cyclo-Ligase, EC 6.3.3.2
   5-formyltetrahydrofolate(2-) + ATP => ADP + 5,10-Methenyltetrahydrofolate + hydrogenphosphate  (cytosol)
   Genes: SKS_RS08705

10. Methylenetetrahydrofolate Dehydrogenase (NADP), EC 1.5.1.5
   5,10-Methylenetetrahydrofolate + Nicotinamide adenine dinucleotide phosphate <=> 5,10-Methenyltetrahydrofolate + Nicotinamide adenine dinucleotide phosphate - reduced  (cytosol)
   Genes: SKS_RS13400 and SKS_RS13400

11. methylenetetrahydrofolate reductase NADPH2, EC 1.5.1.20
   5-Methyltetrahydrofolate + Nicotinamide adenine dinucleotide phosphate <=> 2 proton + 5,10-Methylenetetrahydrofolate + Nicotinamide adenine dinucleotide phosphate - reduced  (cytosol)

Subsystem: Folate metabolism